Path2Models BMID000000141420: Zeatin biosynthesis
Organism: Pseudonocardia dioxanivorans (strain ATCC 55486 / DSM 44775 / JCM 13855 / CB1190)
1 reaction and 1 gene.
The model assigns no subsystems; reactions are grouped by the KEGG pathway of their KEGG reaction, so a group may be only a fragment of its pathway. Arrows are two-way because the pipeline did not curate directions.

reaction | equation | compartment | EC | gene rule | PMID
delta2-isopentenyl-diphosphate:tRNA isopentenyltransferase | Dimethylallyl diphosphate + polynucleotide <-> diphosphate(3-) + tRNA containing 6-isopentenyladenosine | intracellular | 2.5.1.75, 2.5.1.8 | Psed_2117 | -